One subsystem of Model Exported from COBRA Toolbox (emilpaulitz/PCM), a genome-scale metabolic model of an organism or community that the file does not name: 26 reactions and 17 genes.

1. Pyr kinase, EC 2.7.1.40
   Adenosine 5-diphosphate + Phosphoenolpyruvate + H+, proton => Adenosine 5-triphosphate + Pyruvate  (chloroplast)
   Genes: ATTul_0_1G39020 and ATTul_0_3G32060

2. Ru5P kinase, EC 2.7.1.19
   Adenosine 5-triphosphate + Ribulose 5-phosphate => Adenosine 5-diphosphate + H+, proton + Ribulose 1,5-bisphosphate  (chloroplast)
   Genes: ATTul_0_1G38650

3. Pyr kinase, EC 2.7.1.40
   Adenosine 5-diphosphate + Phosphoenolpyruvate + H+, proton => Adenosine 5-triphosphate + Pyruvate  (chloroplast)
   Genes: ATTul_0_3G32060 and ATTul_0_5G51470

4. D-Fructose 6-phosphate:D-glyceraldehyde-3-phosphate glycolaldehyde transferase (reversible), EC 2.2.1.1
   2 H+, proton + Xylulose 5-phosphate + Erythrose 4-phosphate => D-Fructose 6-phosphate + Glyceraldehyde 3-phosphate  (chloroplast)
   Genes: ATTul_0_2G44070

5. D-Fructose 6-phosphate:D-glyceraldehyde-3-phosphate glycolaldehyde transferase, EC 2.2.1.1
   D-Fructose 6-phosphate + Glyceraldehyde 3-phosphate => 2 H+, proton + Xylulose 5-phosphate + Erythrose 4-phosphate  (chloroplast)
   Genes: ATTul_0_2G44070

6. D-Fructose 6-phosphate:D-glyceraldehyde-3-phosphate glycolaldehyde transferase (reversible), EC 2.2.1.1
   2 H+, proton + Xylulose 5-phosphate + Erythrose 4-phosphate => D-Fructose 6-phosphate + Glyceraldehyde 3-phosphate  (chloroplast)
   Genes: ATTul_0_3G55330

7. D-Fructose 6-phosphate:D-glyceraldehyde-3-phosphate glycolaldehyde transferase, EC 2.2.1.1
   D-Fructose 6-phosphate + Glyceraldehyde 3-phosphate => 2 H+, proton + Xylulose 5-phosphate + Erythrose 4-phosphate  (chloroplast)
   Genes: ATTul_0_3G55330

8. sedoheptulose-7-phosphate:D-glyceraldehyde-3-phosphate glyceronetransferase, EC 2.2.1.2
   2 H+, proton + Glyceraldehyde 3-phosphate + Sedoheptulose 7-phosphate => D-Fructose 6-phosphate + Erythrose 4-phosphate  (chloroplast)
   Genes: ATTul_0_5G21110

9. sedoheptulose-7-phosphate:D-glyceraldehyde-3-phosphate glyceronetransferase (reversible), EC 2.2.1.2
   D-Fructose 6-phosphate + Erythrose 4-phosphate => 2 H+, proton + Glyceraldehyde 3-phosphate + Sedoheptulose 7-phosphate  (chloroplast)
   Genes: ATTul_0_5G21110

10. D-Ribulose-5-phosphate 3-epimerase (reversible), EC 5.1.3.1
   Xylulose 5-phosphate => Ribulose 5-phosphate  (chloroplast)
   Genes: ATTul_0_5G59730

11. D-Ribulose-5-phosphate 3-epimerase, EC 5.1.3.1
   Ribulose 5-phosphate => Xylulose 5-phosphate  (chloroplast)
   Genes: ATTul_0_5G59730

12. RuBisCO, EC 4.1.1.39
   H2O, water + Ribulose 1,5-bisphosphate + CO2, carbon dioxide => 2 H+, proton + 2 3-Phosphoglycerate + rubisco carboxylation/oxygenation constraint  (chloroplast)
   Genes: ATTul_0_CG10330 and ATTul_0_1G59960

13. D-phosphoglycerate 2,3-phosphomutase (reversible), EC 5.4.2.11
   3-Phosphoglycerate => 2-Phosphoglycerate  (chloroplast)
   Genes: ATTul_0_1G30610

14. 2-phospho-D-glycerate hydro-lyase (phosphoenolpyruvate-forming), EC 4.2.1.11
   2-Phosphoglycerate => H2O, water + Phosphoenolpyruvate  (chloroplast)
   Genes: ATTul_0_1G66540

15. 2-phospho-D-glycerate hydro-lyase (phosphoenolpyruvate-forming) (reversible), EC 4.2.1.11
   H2O, water + Phosphoenolpyruvate => 2-Phosphoglycerate  (chloroplast)
   Genes: ATTul_0_1G66540

16. D-phosphoglycerate 2,3-phosphomutase, EC 5.4.2.11
   2-Phosphoglycerate => 3-Phosphoglycerate  (chloroplast)
   Genes: ATTul_0_1G30610

17. D-phosphoglycerate 2,3-phosphomutase (reversible), EC 5.4.2.11
   3-Phosphoglycerate => 2-Phosphoglycerate  (chloroplast)
   Genes: ATTul_0_1G70340

18. D-phosphoglycerate 2,3-phosphomutase, EC 5.4.2.11
   2-Phosphoglycerate => 3-Phosphoglycerate  (chloroplast)
   Genes: ATTul_0_1G70340

19. RuBisCO, EC 4.1.1.39
   H2O, water + Ribulose 1,5-bisphosphate + CO2, carbon dioxide => 2 H+, proton + 2 3-Phosphoglycerate + rubisco carboxylation/oxygenation constraint  (chloroplast)
   Genes: ATTul_0_CG10450 and ATTul_0_1G59960

20. RuBisCO, EC 4.1.1.39
   H2O, water + Ribulose 1,5-bisphosphate + CO2, carbon dioxide => 2 H+, proton + 2 3-Phosphoglycerate + rubisco carboxylation/oxygenation constraint  (chloroplast)
   Genes: ATTul_0_CG10550 and ATTul_0_1G59960

21. RuBisCO, EC 4.1.1.39
   H2O, water + Ribulose 1,5-bisphosphate + CO2, carbon dioxide => 2 H+, proton + 2 3-Phosphoglycerate + rubisco carboxylation/oxygenation constraint  (chloroplast)
   Genes: ATTul_0_CG10330 and ATTul_0_5G37650

22. RuBisCO, EC 4.1.1.39
   H2O, water + Ribulose 1,5-bisphosphate + CO2, carbon dioxide => 2 H+, proton + 2 3-Phosphoglycerate + rubisco carboxylation/oxygenation constraint  (chloroplast)
   Genes: ATTul_0_CG10330 and ATTul_0_5G37660

23. RuBisCO, EC 4.1.1.39
   H2O, water + Ribulose 1,5-bisphosphate + CO2, carbon dioxide => 2 H+, proton + 2 3-Phosphoglycerate + rubisco carboxylation/oxygenation constraint  (chloroplast)
   Genes: ATTul_0_CG10450 and ATTul_0_5G37650

24. RuBisCO, EC 4.1.1.39
   H2O, water + Ribulose 1,5-bisphosphate + CO2, carbon dioxide => 2 H+, proton + 2 3-Phosphoglycerate + rubisco carboxylation/oxygenation constraint  (chloroplast)
   Genes: ATTul_0_CG10450 and ATTul_0_5G37660

25. RuBisCO, EC 4.1.1.39
   H2O, water + Ribulose 1,5-bisphosphate + CO2, carbon dioxide => 2 H+, proton + 2 3-Phosphoglycerate + rubisco carboxylation/oxygenation constraint  (chloroplast)
   Genes: ATTul_0_CG10550 and ATTul_0_5G37650

26. RuBisCO, EC 4.1.1.39
   H2O, water + Ribulose 1,5-bisphosphate + CO2, carbon dioxide => 2 H+, proton + 2 3-Phosphoglycerate + rubisco carboxylation/oxygenation constraint  (chloroplast)
   Genes: ATTul_0_CG10550 and ATTul_0_5G37660

Genes: ATTul_0_1G39020, ATTul_0_3G32060, ATTul_0_5G51470, ATTul_0_1G66540, ATTul_0_2G44070, ATTul_0_3G55330, ATTul_0_1G30610, ATTul_0_1G70340, ATTul_0_5G59730, ATTul_0_5G21110, ATTul_0_CG10330, ATTul_0_1G59960, ATTul_0_CG10450, ATTul_0_CG10550, ATTul_0_5G37650, ATTul_0_5G37660, ATTul_0_1G38650

Subsystem: MetaCyc:Rubisco shunt